A KEGG organism pathway
Organism: Rahnella aquatilis HX2 (Prokaryotes > Bacteria > Enterobacteria > Rahnella)
Derived from the reference map by orthology, which does not show that the pathway is active here.

Reaction sequence 1:
1) UDP-N-acetyl-alpha-D-glucosamine => UDP-3-O-(3-hydroxytetradecanoyl)-N-acetylglucosamine. (3R)-3-Hydroxytetradecanoyl-[acyl-carrier protein] + UDP-N-acetyl-alpha-D-glucosamine <=> Acyl-carrier protein + UDP-3-O-(3-hydroxytetradecanoyl)-N-acetylglucosamine (R04567, EC 2.3.1.129). Catalysed by UDP-N-acetylglucosamine acyltransferase: Q7S_04125, Q7S_09755.
2) UDP-3-O-(3-hydroxytetradecanoyl)-N-acetylglucosamine => UDP-3-O-(3-hydroxytetradecanoyl)-D-glucosamine. UDP-3-O-(3-hydroxytetradecanoyl)-N-acetylglucosamine + H2O <=> UDP-3-O-(3-hydroxytetradecanoyl)-D-glucosamine + Acetate (R04587, EC 3.5.1.108). Catalysed by UDP-3-O-[3-hydroxymyristoyl] N-acetylglucosamine deacetylase: lpxC (Q7S_18970).
3) UDP-3-O-(3-hydroxytetradecanoyl)-D-glucosamine => UDP-2,3-bis(3-hydroxytetradecanoyl)glucosamine. UDP-3-O-(3-hydroxytetradecanoyl)-D-glucosamine + (3R)-3-Hydroxytetradecanoyl-[acyl-carrier protein] <=> UDP-2,3-bis(3-hydroxytetradecanoyl)glucosamine + Acyl-carrier protein (R04550, EC 2.3.1.191). Catalysed by UDP-3-O-[3-hydroxymyristoyl] glucosamine N-acyltransferase: lpxD (Q7S_04115).
4) UDP-2,3-bis(3-hydroxytetradecanoyl)glucosamine => Lipid X. UDP-2,3-bis(3-hydroxytetradecanoyl)glucosamine + H2O <=> UMP + Lipid X (R04549, EC 3.6.1.54). Catalysed by UDP-2,3-diacylglucosamine hydrolase: Q7S_16575.
5) UDP-2,3-bis(3-hydroxytetradecanoyl)glucosamine + Lipid X => Lipid A disaccharide. UDP-2,3-bis(3-hydroxytetradecanoyl)glucosamine + Lipid X <=> UDP + Lipid A disaccharide (R04606, EC 2.4.1.182). Catalysed by lipid-A-disaccharide synthase: lpxB (Q7S_04130).
6) Lipid A disaccharide => 2,3,2'3'-Tetrakis(3-hydroxytetradecanoyl)-D-glucosaminyl-1,6-beta-D-glucosamine 1,4'-bisphosphate. ATP + Lipid A disaccharide <=> ADP + 2,3,2'3'-Tetrakis(3-hydroxytetradecanoyl)-D-glucosaminyl-1,6-beta-D-glucosamine 1,4'-bisphosphate (R04657, EC 2.7.1.130). Catalysed by tetraacyldisaccharide 4'-kinase: lpxK (Q7S_07310).
7) 2,3,2'3'-Tetrakis(3-hydroxytetradecanoyl)-D-glucosaminyl-1,6-beta-D-glucosamine 1,4'-bisphosphate => 3-Deoxy-D-manno-octulosonyl-lipid IV(A). 2,3,2'3'-Tetrakis(3-hydroxytetradecanoyl)-D-glucosaminyl-1,6-beta-D-glucosamine 1,4'-bisphosphate + CMP-3-deoxy-D-manno-octulosonate <=> 3-Deoxy-D-manno-octulosonyl-lipid IV(A) + CMP (R04658, EC 2.4.99.12). Catalysed by 3-deoxy-D-manno-octulosonic-acid transferase: Q7S_22100.
8) 3-Deoxy-D-manno-octulosonyl-lipid IV(A) => KDO2-lipid IVA. 3-Deoxy-D-manno-octulosonyl-lipid IV(A) + CMP-3-deoxy-D-manno-octulosonate <=> KDO2-lipid IVA + CMP (R05074, EC 2.4.99.13). Catalysed by 3-deoxy-D-manno-octulosonic-acid transferase: Q7S_22100.
9) KDO2-lipid IVA => Lauroyl-KDO2-lipid IV(A). Dodecanoyl-[acyl-carrier protein] + KDO2-lipid IVA <=> Lauroyl-KDO2-lipid IV(A) + Acyl-carrier protein (R05146, EC 2.3.1.241). Catalysed by Kdo2-lipid IVA lauroyltransferase/acyltransferase: Q7S_15025.
10) Lauroyl-KDO2-lipid IV(A) => KDO2-lipid A. Tetradecanoyl-[acp] + Lauroyl-KDO2-lipid IV(A) <=> KDO2-lipid A + Acyl-carrier protein (R05075, EC 2.3.1.243). Catalysed by lauroyl-Kdo2-lipid IVA myristoyltransferase: Q7S_10115.

Further reactions:
- 1-Dephospho-KDO2-lipid A => 1-PEtN-KDO2-lipid A. Phosphatidylethanolamine + 1-Dephospho-KDO2-lipid A <=> Diacylglycerol + 1-PEtN-KDO2-lipid A (R12202, EC 2.7.8.43). Catalysed by lipid A ethanolaminephosphotransferase: Q7S_09750.
- Undecaprenyl phosphate alpha-L-Ara4N + 2,3,2'3'-Tetrakis(3-hydroxytetradecanoyl)-D-glucosaminyl-1,6-beta-D-glucosamine 1,4'-bisphosphate => Lipid IIA. Undecaprenyl phosphate alpha-L-Ara4N + 2,3,2'3'-Tetrakis(3-hydroxytetradecanoyl)-D-glucosaminyl-1,6-beta-D-glucosamine 1,4'-bisphosphate <=> Lipid IIA + di-trans,poly-cis-Undecaprenyl phosphate (R09773, EC 2.4.2.43). Catalysed by 4-amino-4-deoxy-L-arabinose transferase: arnT (Q7S_14220).
- Lipid IIA => Lipid IIB. Palmitoylphosphatidylcholine + Lipid IIA <=> 2-Acyl-sn-glycero-3-phosphocholine + Lipid IIB (R12206, EC 2.3.1.251). Catalysed by lipid IVA palmitoyltransferase: pagP (Q7S_17220).
- 2,3,2'3'-Tetrakis(3-hydroxytetradecanoyl)-D-glucosaminyl-1,6-beta-D-glucosamine 1,4'-bisphosphate => Lipid IVB. Palmitoylphosphatidylcholine + 2,3,2'3'-Tetrakis(3-hydroxytetradecanoyl)-D-glucosaminyl-1,6-beta-D-glucosamine 1,4'-bisphosphate <=> 2-Acyl-sn-glycero-3-phosphocholine + Lipid IVB (R12187, EC 2.3.1.251). Catalysed by lipid IVA palmitoyltransferase: pagP.
- Undecaprenyl phosphate alpha-L-Ara4N + Lipid IVB => Lipid IIB. Undecaprenyl phosphate alpha-L-Ara4N + Lipid IVB <=> Lipid IIB + di-trans,poly-cis-Undecaprenyl phosphate (R12207, EC 2.4.2.43). Catalysed by 4-amino-4-deoxy-L-arabinose transferase: arnT.
- Deacyl-lipid IVA => Deacyl-lipid IVB. Palmitoylphosphatidylcholine + Deacyl-lipid IVA <=> 2-Acyl-sn-glycero-3-phosphocholine + Deacyl-lipid IVB (R12200, EC 2.3.1.251). Catalysed by lipid IVA palmitoyltransferase: pagP.
- KDO2-lipid IVA => (9Z)-Hexadec-9-enoyl-KDO2-lipid IV(A). Hexadecenoyl-[acyl-carrier protein] + KDO2-lipid IVA <=> (9Z)-Hexadec-9-enoyl-KDO2-lipid IV(A) + Acyl-carrier protein (R10906, EC 2.3.1.242). Catalysed by KDO2-lipid IV(A) palmitoleoyltransferase: Q7S_20470.
- (9Z)-Hexadec-9-enoyl-KDO2-lipid IV(A) => Palmitoleoyl-myristoyl-KDO2-lipid A. Tetradecanoyl-[acp] + (9Z)-Hexadec-9-enoyl-KDO2-lipid IV(A) <=> Palmitoleoyl-myristoyl-KDO2-lipid A + Acyl-carrier protein (R12197, EC 2.3.1.243). Catalysed by lauroyl-Kdo2-lipid IVA myristoyltransferase: Q7S_10115.
- Undecaprenyl phosphate alpha-L-Ara4N + KDO2-lipid A => alpha-Kdo-(2->4)-alpha-Kdo-(2->6)-[4-P-L-Ara4N]-lipid A. KDO2-lipid A + Undecaprenyl phosphate alpha-L-Ara4N <=> alpha-Kdo-(2->4)-alpha-Kdo-(2->6)-[4-P-L-Ara4N]-lipid A + di-trans,poly-cis-Undecaprenyl phosphate (R09781, EC 2.4.2.43). Catalysed by 4-amino-4-deoxy-L-arabinose transferase: arnT.
- KDO2-lipid A => KDO2-lipid A 1-diphosphate. di-trans,poly-cis-Undecaprenyl diphosphate + KDO2-lipid A <=> di-trans,poly-cis-Undecaprenyl phosphate + KDO2-lipid A 1-diphosphate (R11186, EC 2.7.4.29). Catalysed by Kdo2-lipid A phosphotransferase: Q7S_06385.
- KDO2-lipid A => PEtN-KDO2-lipid A. Phosphatidylethanolamine + KDO2-lipid A <=> 1,2-Diacyl-sn-glycerol + PEtN-KDO2-lipid A (R11204, EC 2.7.8.42). Catalysed by KDO II ethanolaminephosphotransferase: Q7S_00400, Q7S_06665.
- KDO2-lipid A => KDO2-lipid A 1-(2-aminoethyl diphosphate). Phosphatidylethanolamine + KDO2-lipid A <=> Diacylglycerol + KDO2-lipid A 1-(2-aminoethyl diphosphate) (R11555, EC 2.7.8.43). Catalysed by lipid A ethanolaminephosphotransferase: Q7S_09750.
- KDO2-lipid A 1-(2-aminoethyl diphosphate) => KDO2-lipid A 1,4'-bis(2-aminoethyl diphosphate). Phosphatidylethanolamine + KDO2-lipid A 1-(2-aminoethyl diphosphate) <=> Diacylglycerol + KDO2-lipid A 1,4'-bis(2-aminoethyl diphosphate) (R11557, EC 2.7.8.43). Catalysed by lipid A ethanolaminephosphotransferase: Q7S_09750.
- KDO2-lipid A => C16-KDO2-lipid A. Palmitoylphosphatidylcholine + KDO2-lipid A <=> 2-Acyl-sn-glycero-3-phosphocholine + C16-KDO2-lipid A (R12211, EC 2.3.1.251). Catalysed by lipid IVA palmitoyltransferase: pagP.
- D-Arabinose 5-phosphate => 3-Deoxy-D-manno-octulosonate 8-phosphate. 3-Deoxy-D-manno-octulosonate 8-phosphate + Orthophosphate <=> Phosphoenolpyruvate + D-Arabinose 5-phosphate + H2O (R03254, EC 2.5.1.55). Catalysed by 2-dehydro-3-deoxyphosphooctonate aldolase (KDO 8-P synthase): Q7S_11495.
- 3-Deoxy-D-manno-octulosonate 8-phosphate => 3-Deoxy-D-manno-octulosonate. 3-Deoxy-D-manno-octulosonate 8-phosphate + H2O <=> 3-Deoxy-D-manno-octulosonate + Orthophosphate (R03350, EC 3.1.3.45). Catalysed by 3-deoxy-D-manno-octulosonate 8-phosphate phosphatase (KDO 8-P phosphatase): Q7S_20220.
- 3-Deoxy-D-manno-octulosonate => CMP-3-deoxy-D-manno-octulosonate. CTP + 3-Deoxy-D-manno-octulosonate <=> Diphosphate + CMP-3-deoxy-D-manno-octulosonate (R03351, EC 2.7.7.38). Catalysed by 3-deoxy-manno-octulosonate cytidylyltransferase (CMP-KDO synthetase): Q7S_07335.
- Sedoheptulose 7-phosphate <=> D-glycero-beta-D-manno-Heptose 7-phosphate (R05645, EC 5.3.1.28). Catalysed by D-sedoheptulose 7-phosphate isomerase: Q7S_04515.
- D-glycero-beta-D-manno-Heptose 1,7-bisphosphate => D-glycero-beta-D-manno-Heptose 1-phosphate. D-glycero-beta-D-manno-Heptose 1,7-bisphosphate + H2O <=> D-glycero-beta-D-manno-Heptose 1-phosphate + Orthophosphate (R05647, EC 3.1.3.82). Catalysed by D-glycero-D-manno-heptose 1,7-bisphosphate phosphatase: Q7S_04225.
- ADP-D-glycero-beta-D-manno-heptose <=> ADP-L-glycero-beta-D-manno-heptose (R05176, EC 5.1.3.20). Catalysed by ADP-L-glycero-D-manno-heptose 6-epimerase: rfaD (Q7S_22055).
- Sedoheptulose 7-phosphate <=> D-glycero-alpha-D-manno-Heptose 7-phosphate (R09769, EC 5.3.1.28). Catalysed by D-sedoheptulose 7-phosphate isomerase: Q7S_04515.
- D-glycero-alpha-D-manno-Heptose 1,7-bisphosphate => D-glycero-alpha-D-manno-Heptose 1-phosphate. D-glycero-alpha-D-manno-Heptose 1,7-bisphosphate + H2O <=> D-glycero-alpha-D-manno-Heptose 1-phosphate + Orthophosphate (R09771, EC 3.1.3.83). Catalysed by D-glycero-D-manno-heptose 1,7-bisphosphate phosphatase: Q7S_04225.
- Octadecanoyl-[acyl-carrier protein] + H. pylori KDO2-lipid IVA <=> Stearoyl-KDO2-lipid IVA + Acyl-carrier protein (R12193, EC 2.3.1.-). Catalysed by Kdo2-lipid IVA lauroyltransferase/acyltransferase: Q7S_15025.
- D-Arabinose 5-phosphate <=> D-Ribulose 5-phosphate (R01530, EC 5.3.1.13). Catalysed by arabinose-5-phosphate isomerase: Q7S_20215.
- 3-Deoxy-D-manno-octulosonyl-lipid IV(A) + CMP-3-deoxy-D-manno-octulosonate <=> Di[3-deoxy-D-manno-octulosonyl]-lipid IV(A) + CMP (R06285, EC 2.4.99.13). Catalysed by 3-deoxy-D-manno-octulosonic-acid transferase: Q7S_22100.

Other genes on the map:
- Q7S_22065: ADP-heptose:LPS heptosyl transferase I [K02841; EC 2.4.99.23]
- Q7S_22060: ADP-heptose:LPS heptosyltransferase II [K02843; EC 2.4.99.24]
- Q7S_22090: lipopolysaccharide heptosyltransferase III [K02849; EC 2.4.99.25]
- Q7S_22070: glycosyl transferase family protein [K02849; EC 2.4.99.25]
- Q7S_22085: putative glycosyl transferase [K19354; EC 2.4.1.-]
- Q7S_22095: group 1 glycosyl transferase [K02844; EC 2.4.1.-]
- Q7S_13275: UDP-D-galactose:(glucosyl)lipopolysaccharide-1,6-D-galactosyltransferase [K02840; EC 2.4.1.-]
- Q7S_13270: hypothetical protein [K02847; EC 2.4.99.26]
- Q7S_22080: O-antigen polymerase [K02847; EC 2.4.99.26]

This pathway is Lipopolysaccharide biosynthesis - Rahnella aquatilis HX2.
KEGG pathway raa00540
Class: Metabolism > Glycan biosynthesis and metabolism

Modules complete in this genome:
- KDO2-lipid A biosynthesis, Raetz pathway, LpxL-LpxM type (M00060)
